One subsystem of LLm1 (Chrats-Melkonian/mi_cheese), a genome-scale metabolic model of an organism or community that the file does not name: 3 reactions and 5 genes.
The model file names no subsystems; reactions are grouped by the subsystem or pathway that their identifiers have in BiGG, VMH, KEGG or MetaCyc, so a group may be only a fragment of its pathway.

- H2O + Lactose-6-phosphate → D-Glucose + D-Galactose 6-phosphate in the cytosol. 6-phospho-beta-galactosidase, encoded by CHCC10675_ID_88_5.
- D-Galactose 6-phosphate ⇌ D-Tagatose 6-phosphate in the cytosol. Galactose-6-phosphate isomerase, encoded by CHCC10675_ID_88_10 and CHCC10675_ID_88_11.
- Alpha-D-Galactose 1-phosphate + H+ + UTP ⇌ Diphosphate + UDPgalactose in the cytosol. Galactose 1 phosphate uridylyltransferase (EC 2.7.7.64), encoded by CHCC10675_ID_22_62 or CHCC10675_ID_40_15.

Subsystem: Galactose metabolism